EMBL GEMs Neofamilia massiliensis SIT13: Glycerophospholipid metabolism
Organism: Neofamilia massiliensis SIT13
66 reactions and 7 genes.
The model file names no subsystems; reactions are grouped by the subsystem or pathway that their identifiers have in BiGG, VMH, KEGG or MetaCyc, so a group may be only a fragment of its pathway.

1. 2-acyl-glycerophospho-ethanolamine acyltransferase (n-C12:0) (2AGPEAT120)
   2-Acyl-sn-glycero-3-phosphoethanolamine (n-C12:0) + ATP + Dodecanoate (n-C12:0) -> AMP + Phosphatidylethanolamine (didodecanoyl, n-C12:0) + Diphosphate  (cytosol)

2. 2-acyl-glycerophospho-ethanolamine acyltransferase (n-C14:0) (2AGPEAT140)
   2-Acyl-sn-glycero-3-phosphoethanolamine (n-C14:0) + ATP + Tetradecanoate (n-C14:0) -> AMP + Phosphatidylethanolamine (ditetradecanoyl, n-C14:0) + Diphosphate  (cytosol)

3. 2-acyl-glycerophospho-ethanolamine acyltransferase (n-C16:0) (2AGPEAT160), EC 2.3.1.40
   2-Acyl-sn-glycero-3-phosphoethanolamine (n-C16:0) + ATP + Hexadecanoate (n-C16:0) -> AMP + Phosphatidylethanolamine (dihexadecanoyl, n-C16:0) + Diphosphate  (cytosol)

4. 2-acyl-glycerophospho-ethanolamine acyltransferase (n-C18:0) (2AGPEAT180), EC 2.3.1.40
   2-Acyl-sn-glycero-3-phosphoethanolamine (n-C18:0) + ATP + Octadecanoate (n-C18:0) -> AMP + Phosphatidylethanolamine (dioctadecanoyl, n-C18:0) + Diphosphate  (cytosol)

5. 2-acyl-glycerophospho-ethanolamine acyltransferase (n-C18:1) (2AGPEAT181)
   2-Acyl-sn-glycero-3-phosphoethanolamine (n-C18:1) + ATP + Octadecenoate (n-C18:1) -> AMP + Phosphatidylethanolamine (dioctadec-11-enoyl, n-C18:1) + Diphosphate  (cytosol)

6. 2-acyl-glycerophospho-glycerol acyltransferase (n-C18:0) (2AGPGAT180)
   2-Acyl-sn-glycero-3-phosphoglycerol (n-C18:0) + ATP + Octadecanoate (n-C18:0) -> AMP + Phosphatidylglycerol (dioctadecanoyl, n-C18:0) + Diphosphate  (cytosol)

7. 2-acyl-glycerophospho-glycerol acyltransferase (n-C18:1) (2AGPGAT181)
   2-Acyl-sn-glycero-3-phosphoglycerol (n-C18:1) + ATP + Octadecenoate (n-C18:1) -> AMP + Phosphatidylglycerol (dioctadec-11-enoyl, n-C18:1) + Diphosphate  (cytosol)

8. Diacylglycerol kinase (n-C12:0) (DAGK120)
   1,2-Diacyl-sn-glycerol (didodecanoyl, n-C12:0) + ATP -> ADP + H+ + 1,2-didodecanoyl-sn-glycerol 3-phosphate  (cytosol)
   Genes: WP_054252320.1

9. CDP-diacylglycerol synthetase (n-C12:0) (DASYN120), EC 2.7.7.41
   CTP + H+ + 1,2-didodecanoyl-sn-glycerol 3-phosphate -> CDP-1,2-didodecanoylglycerol + Diphosphate  (cytosol)
   Genes: WP_054252084.1 or WP_082380189.1

10. Phosphatidylglycerol synthase (n-C12:0) (PGSA120), EC 2.7.8.5
   CDP-1,2-didodecanoylglycerol + Glycerol 3-phosphate -> CMP + H+ + Phosphatidylglycerophosphate (didodecanoyl, n-C12:0)  (cytosol)
   Genes: WP_054251930.1

11. Phosphatidylglycerol phosphate phosphatase (n-C14:0) (PGPP120), EC 3.1.3.27
   H2O + Phosphatidylglycerophosphate (didodecanoyl, n-C12:0) -> Phosphatidylglycerol (didodecanoyl, n-C12:0) + Phosphate  (cytosol)

12. Diacylglycerol kinase (n-C14:0) (DAGK140)
   1,2-Diacyl-sn-glycerol (ditetradecanoyl, n-C14:0) + ATP -> ADP + H+ + 1,2-ditetradecanoyl-sn-glycerol 3-phosphate  (cytosol)
   Genes: WP_054252320.1

13. CDP-diacylglycerol synthetase (n-C14:0) (DASYN140), EC 2.7.7.41
   CTP + H+ + 1,2-ditetradecanoyl-sn-glycerol 3-phosphate -> CDP-1,2-ditetradecanoylglycerol + Diphosphate  (cytosol)
   Genes: WP_054252084.1 or WP_082380189.1

14. Phosphatidylglycerol synthase (n-C14:0) (PGSA140)
   CDP-1,2-ditetradecanoylglycerol + Glycerol 3-phosphate -> CMP + H+ + Phosphatidylglycerophosphate (ditetradecanoyl, n-C14:0)  (cytosol)
   Genes: WP_054251930.1

15. Phosphatidylglycerol phosphate phosphatase (n-C14:0) (PGPP140)
   H2O + Phosphatidylglycerophosphate (ditetradecanoyl, n-C14:0) -> Phosphatidylglycerol (ditetradecanoyl, n-C14:0) + Phosphate  (cytosol)

16. Diacylglycerol kinase (n-C16:0) (DAGK160), EC 2.7.1.107
   1,2-Diacyl-sn-glycerol (dihexadecanoyl, n-C16:0) + ATP -> ADP + H+ + 1,2-dihexadecanoyl-sn-glycerol 3-phosphate  (cytosol)
   Genes: WP_054252320.1

17. CDP-diacylglycerol synthetase (n-C16:0) (DASYN160), EC 2.7.7.41
   CTP + H+ + 1,2-dihexadecanoyl-sn-glycerol 3-phosphate -> CDP-1,2-dihexadecanoylglycerol + Diphosphate  (cytosol)
   Genes: WP_054252084.1 or WP_082380189.1

18. CDPPT160
   CDP-1,2-dihexadecanoylglycerol + Myo-Inositol -> CMP + H+ + Phosphatidyl 1D myo inositol  (cytosol)

19. Phosphatidylglycerol synthase (n-C16:0) (PGSA160), EC 2.7.8.5
   CDP-1,2-dihexadecanoylglycerol + Glycerol 3-phosphate -> CMP + H+ + Phosphatidylglycerophosphate (dihexadecanoyl, n-C16:0)  (cytosol)
   Genes: WP_054251930.1

20. Phosphatidylglycerol phosphate phosphatase (n-C16:0) (PGPP160), EC 3.1.3.27
   H2O + Phosphatidylglycerophosphate (dihexadecanoyl, n-C16:0) -> Phosphatidylglycerol (dihexadecanoyl, n-C16:0) + Phosphate  (cytosol)

21. Diacylglycerol kinase (n-C16:1) (DAGK161)
   1,2-Diacyl-sn-glycerol (dihexadec-9-enoyl, n-C16:1) + ATP -> ADP + H+ + 1,2-dihexadec-9-enoyl-sn-glycerol 3-phosphate  (cytosol)
   Genes: WP_054252320.1

22. CDP-diacylglycerol synthetase (n-C16:1) (DASYN161), EC 2.7.7.41
   CTP + H+ + 1,2-dihexadec-9-enoyl-sn-glycerol 3-phosphate -> CDP-1,2-dihexadec-9-enoylglycerol + Diphosphate  (cytosol)
   Genes: WP_054252084.1 or WP_082380189.1

23. Phosphatidylglycerol synthase (n-C16:1) (PGSA161), EC 2.7.8.5
   CDP-1,2-dihexadec-9-enoylglycerol + Glycerol 3-phosphate -> CMP + H+ + Phosphatidylglycerophosphate (dihexadec-9-enoyl, n-C16:1)  (cytosol)
   Genes: WP_054251930.1

24. Phosphatidylglycerol phosphate phosphatase (n-C16:1) (PGPP161), EC 3.1.3.27
   H2O + Phosphatidylglycerophosphate (dihexadec-9-enoyl, n-C16:1) -> Phosphatidylglycerol (dihexadec-9-enoyl, n-C16:1) + Phosphate  (cytosol)

25. Diacylglycerol kinase (n-C18:0) (DAGK180)
   1,2-Diacyl-sn-glycerol (dioctadecanoyl, n-C18:0) + ATP -> ADP + H+ + 1,2-dioctadecanoyl-sn-glycerol 3-phosphate  (cytosol)
   Genes: WP_054252320.1

26. CDP-diacylglycerol synthetase (n-C18:0) (DASYN180), EC 2.7.7.41
   CTP + H+ + 1,2-dioctadecanoyl-sn-glycerol 3-phosphate -> CDP-1,2-dioctadecanoylglycerol + Diphosphate  (cytosol)
   Genes: WP_054252084.1 or WP_082380189.1

27. Phosphatidylglycerol synthase (n-C18:0) (PGSA180), EC 2.7.8.5
   CDP-1,2-dioctadecanoylglycerol + Glycerol 3-phosphate -> CMP + H+ + Phosphatidylglycerophosphate (dioctadecanoyl, n-C18:0)  (cytosol)
   Genes: WP_054251930.1

28. Diacylglycerol kinase (n-C18:1) (DAGK181)
   1,2-Diacyl-sn-glycerol (dioctadec-11-enoyl, n-C18:1) + ATP -> ADP + H+ + 1,2-dioctadec-11-enoyl-sn-glycerol 3-phosphate  (cytosol)
   Genes: WP_054252320.1

29. CDP-diacylglycerol synthetase (n-C18:1) (DASYN181), EC 2.7.7.41
   CTP + H+ + 1,2-dioctadec-11-enoyl-sn-glycerol 3-phosphate -> CDP-1,2-dioctadec-11-enoylglycerol + Diphosphate  (cytosol)
   Genes: WP_054252084.1 or WP_082380189.1

30. Phosphatidylglycerol synthase (n-C18:1) (PGSA181), EC 2.7.8.5
   CDP-1,2-dioctadec-11-enoylglycerol + Glycerol 3-phosphate -> CMP + H+ + Phosphatidylglycerophosphate (dioctadec-11-enoyl, n-C18:1)  (cytosol)
   Genes: WP_054251930.1

31. Glycerol-3-phosphate acyltransferase (C18:0) (G3PAT180), EC 2.3.1.15
   Glycerol 3-phosphate + Octadecanoyl-ACP (n-C18:0ACP) -> 1-octadecanoyl-sn-glycerol 3-phosphate + Acyl carrier protein  (cytosol)
   Genes: WP_054252111.1

32. 1-octadecanoyl-sn-glycerol 3-phosphate O-acyltransferase (n-C18:0) (AGPAT180), EC 2.3.1.51
   1-octadecanoyl-sn-glycerol 3-phosphate + Octadecanoyl-ACP (n-C18:0ACP) -> Acyl carrier protein + 1,2-dioctadecanoyl-sn-glycerol 3-phosphate  (cytosol)
   Genes: WP_054252058.1

33. Glycerol-3-phosphate acyltransferase (C18:1) (G3PAT181), EC 2.3.1.15
   Glycerol 3-phosphate + Cis-octadec-11-enoyl-[acyl-carrier protein] (n-C18:1) -> 1-octadec-11-enoyl-sn-glycerol 3-phosphate + Acyl carrier protein  (cytosol)
   Genes: WP_054252111.1

34. 1-octadec-7-enoyl-sn-glycerol 3-phosphate O-acyltransferase (n-C18:1) (AGPAT181), EC 2.3.1.51
   1-octadec-11-enoyl-sn-glycerol 3-phosphate + Cis-octadec-11-enoyl-[acyl-carrier protein] (n-C18:1) -> Acyl carrier protein + 1,2-dioctadec-11-enoyl-sn-glycerol 3-phosphate  (cytosol)
   Genes: WP_054252058.1

35. Glycerol-3-phosphate dehydrogenase (NAD) (G3PD1), EC 1.1.1.94
   Glycerol 3-phosphate + NAD+ <-> Dihydroxyacetone phosphate + H+ + NADH  (cytosol)
   Genes: WP_054251702.1

36. Phosphatidate phosphatase (periplasmic, n-C18:0) (PAPA180pp)
   H2O + 1,2-dioctadecanoyl-sn-glycerol 3-phosphate -> 1,2-Diacyl-sn-glycerol (dioctadecanoyl, n-C18:0) + Phosphate  (periplasm)

37. Phosphatidate phosphatase (periplasmic, n-C18:1) (PAPA181pp)
   H2O + 1,2-dioctadec-11-enoyl-sn-glycerol 3-phosphate -> 1,2-Diacyl-sn-glycerol (dioctadec-11-enoyl, n-C18:1) + Phosphate  (periplasm)

38. Phosphatidylglycerol phosphate phosphatase (periplasm, n-C14:0) (PGPP120pp), EC 3.1.3.27
   H2O + Phosphatidylglycerophosphate (didodecanoyl, n-C12:0) -> Phosphatidylglycerol (didodecanoyl, n-C12:0) + Phosphate  (periplasm)

39. Cardiolipin synthase (periplasmic, n-C12:0) (CLPNS120pp)
   2 Phosphatidylglycerol (didodecanoyl, n-C12:0) <-> Cardiolipin (tetradodecanoyl, n-C12:0) + Glycerol  (periplasm)

40. Cardiolipin hydrolase (periplasm, n-C12:0) (CLPNH120pp)
   Cardiolipin (tetradodecanoyl, n-C12:0) + H2O -> H+ + 1,2-didodecanoyl-sn-glycerol 3-phosphate + Phosphatidylglycerol (didodecanoyl, n-C12:0)  (periplasm)

41. Phosphatidate phosphatase (periplasmic, n-C12:0) (PAPA120pp)
   H2O + 1,2-didodecanoyl-sn-glycerol 3-phosphate -> 1,2-Diacyl-sn-glycerol (didodecanoyl, n-C12:0) + Phosphate  (periplasm)

42. Cardiolipin synthase (periplasmic, n-C14:0) (CLPNS140pp)
   2 Phosphatidylglycerol (ditetradecanoyl, n-C14:0) <-> Cardiolipin (tetratetradecanoyl, n-C14:0) + Glycerol  (periplasm)

43. Cardiolipin hydrolase (periplasm, n-C14:0) (CLPNH140pp)
   Cardiolipin (tetratetradecanoyl, n-C14:0) + H2O -> H+ + 1,2-ditetradecanoyl-sn-glycerol 3-phosphate + Phosphatidylglycerol (ditetradecanoyl, n-C14:0)  (periplasm)

44. Phosphatidate phosphatase (periplasmic, n-C14:0) (PAPA140pp)
   H2O + 1,2-ditetradecanoyl-sn-glycerol 3-phosphate -> 1,2-Diacyl-sn-glycerol (ditetradecanoyl, n-C14:0) + Phosphate  (periplasm)

45. Cardiolipin synthase (periplasmic, n-C16:0) (CLPNS160pp)
   2 Phosphatidylglycerol (dihexadecanoyl, n-C16:0) <-> Cardiolipin (tetrahexadecanoyl, n-C16:0) + Glycerol  (periplasm)

46. Cardiolipin hydrolase (periplasm, n-C16:0) (CLPNH160pp)
   Cardiolipin (tetrahexadecanoyl, n-C16:0) + H2O -> H+ + 1,2-dihexadecanoyl-sn-glycerol 3-phosphate + Phosphatidylglycerol (dihexadecanoyl, n-C16:0)  (periplasm)

47. Phosphatidate phosphatase (periplasmic, n-C16:0) (PAPA160pp), EC 3.1.3.4
   H2O + 1,2-dihexadecanoyl-sn-glycerol 3-phosphate -> 1,2-Diacyl-sn-glycerol (dihexadecanoyl, n-C16:0) + Phosphate  (periplasm)

48. Cardiolipin synthase (periplasmic, n-C16:1) (CLPNS161pp)
   2 Phosphatidylglycerol (dihexadec-9-enoyl, n-C16:1) <-> Cardiolipin (tetrahexadec-9-enoyl, n-C16:1) + Glycerol  (periplasm)

49. Cardiolipin hydrolase (periplasm, n-C16:1) (CLPNH161pp)
   Cardiolipin (tetrahexadec-9-enoyl, n-C16:1) + H2O -> H+ + 1,2-dihexadec-9-enoyl-sn-glycerol 3-phosphate + Phosphatidylglycerol (dihexadec-9-enoyl, n-C16:1)  (periplasm)

50. Phosphatidate phosphatase (periplasmic, n-C16:1) (PAPA161pp)
   H2O + 1,2-dihexadec-9-enoyl-sn-glycerol 3-phosphate -> 1,2-Diacyl-sn-glycerol (dihexadec-9-enoyl, n-C16:1) + Phosphate  (periplasm)

51. Phosphatidylglycerol phosphate phosphatase (periplasm, n-C14:0) (PGPP140pp)
   H2O + Phosphatidylglycerophosphate (ditetradecanoyl, n-C14:0) -> Phosphatidylglycerol (ditetradecanoyl, n-C14:0) + Phosphate  (periplasm)

52. Phosphatidylglycerol phosphate phosphatase (periplasm, n-C16:0) (PGPP160pp), EC 3.1.3.27
   H2O + Phosphatidylglycerophosphate (dihexadecanoyl, n-C16:0) -> Phosphatidylglycerol (dihexadecanoyl, n-C16:0) + Phosphate  (periplasm)

53. Phosphatidylglycerol phosphate phosphatase (periplasm, n-C16:1) (PGPP161pp), EC 3.1.3.27
   H2O + Phosphatidylglycerophosphate (dihexadec-9-enoyl, n-C16:1) -> Phosphatidylglycerol (dihexadec-9-enoyl, n-C16:1) + Phosphate  (periplasm)

54. Phosphatidylglycerol phosphate phosphatase (periplasm, n-C18:0) (PGPP180pp), EC 3.1.3.27
   H2O + Phosphatidylglycerophosphate (dioctadecanoyl, n-C18:0) -> Phosphatidylglycerol (dioctadecanoyl, n-C18:0) + Phosphate  (periplasm)

55. Phospholipase A1 (phosphatidylglycerol, n-C18:0) (periplasm) (PLIPA1G180pp)
   H2O + Phosphatidylglycerol (dioctadecanoyl, n-C18:0) -> 2-Acyl-sn-glycero-3-phosphoglycerol (n-C18:0) + H+ + Octadecanoate (n-C18:0)  (periplasm)

56. Phospholipase A2 (phosphatidylglycerol, n-C18:0) (periplasm) (PLIPA2G180pp)
   H2O + Phosphatidylglycerol (dioctadecanoyl, n-C18:0) -> 1-Acyl-sn-glycero-3-phosphoglycerol (n-C18:0) + H+ + Octadecanoate (n-C18:0)  (periplasm)

57. Lysophospholipase L1 (2-acylglycerophosphoglycerol, n-C18:0) (periplasm) (LPLIPAL1G180pp)
   1-Acyl-sn-glycero-3-phosphoglycerol (n-C18:0) + H2O -> Glycerophosphoglycerol + H+ + Octadecanoate (n-C18:0)  (periplasm)

58. Phosphatidylglycerol phosphate phosphatase (periplasm, n-C18:1) (PGPP181pp), EC 3.1.3.27
   H2O + Phosphatidylglycerophosphate (dioctadec-11-enoyl, n-C18:1) -> Phosphatidylglycerol (dioctadec-11-enoyl, n-C18:1) + Phosphate  (periplasm)

59. Phospholipase A1 (phosphatidylglycerol, n-C18:1) (periplasm) (PLIPA1G181pp)
   H2O + Phosphatidylglycerol (dioctadec-11-enoyl, n-C18:1) -> 2-Acyl-sn-glycero-3-phosphoglycerol (n-C18:1) + H+ + Octadecenoate (n-C18:1)  (periplasm)

60. Phospholipase A2 (phosphatidylglycerol, n-C18:1) (periplasm) (PLIPA2G181pp)
   H2O + Phosphatidylglycerol (dioctadec-11-enoyl, n-C18:1) -> 1-Acyl-sn-glycero-3-phosphoglycerol (n-C18:1) + H+ + Octadecenoate (n-C18:1)  (periplasm)

61. Lysophospholipase L1 (2-acylglycerophosphoglycerol, n-C18:1) (periplasm) (LPLIPAL1G181pp)
   1-Acyl-sn-glycero-3-phosphoglycerol (n-C18:1) + H2O -> Glycerophosphoglycerol + H+ + Octadecenoate (n-C18:1)  (periplasm)

62. Phospholipase A1 (phosphatidylethanolamine, n-C12:0) (periplasm) (PLIPA1E120pp)
   H2O + Phosphatidylethanolamine (didodecanoyl, n-C12:0) -> 2-Acyl-sn-glycero-3-phosphoethanolamine (n-C12:0) + Dodecanoate (n-C12:0) + H+  (periplasm)

63. Phospholipase A1 (phosphatidylethanolamine, n-C14:0) (periplasm) (PLIPA1E140pp)
   H2O + Phosphatidylethanolamine (ditetradecanoyl, n-C14:0) -> 2-Acyl-sn-glycero-3-phosphoethanolamine (n-C14:0) + H+ + Tetradecanoate (n-C14:0)  (periplasm)

64. Phospholipase A1 (phosphatidylethanolamine, n-C16:0) (periplasm) (PLIPA1E160pp), EC 3.1.1.32
   H2O + Phosphatidylethanolamine (dihexadecanoyl, n-C16:0) -> 2-Acyl-sn-glycero-3-phosphoethanolamine (n-C16:0) + H+ + Hexadecanoate (n-C16:0)  (periplasm)

65. Phospholipase A1 (phosphatidylethanolamine, n-C18:0) (periplasm) (PLIPA1E180pp), EC 3.1.1.32
   H2O + Phosphatidylethanolamine (dioctadecanoyl, n-C18:0) -> 2-Acyl-sn-glycero-3-phosphoethanolamine (n-C18:0) + H+ + Octadecanoate (n-C18:0)  (periplasm)

66. Phospholipase A1 (phosphatidylethanolamine, n-C18:1) (periplasm) (PLIPA1E181pp)
   H2O + Phosphatidylethanolamine (dioctadec-11-enoyl, n-C18:1) -> 2-Acyl-sn-glycero-3-phosphoethanolamine (n-C18:1) + H+ + Octadecenoate (n-C18:1)  (periplasm)

Genes: WP_054252058.1, WP_054252320.1, WP_054252084.1, WP_082380189.1, WP_054252111.1, WP_054251702.1, WP_054251930.1